Lactobacillus acetotolerans strain UBA5231 (Tjmoutinho/Lactobacillus): genome-scale metabolic model of Lactobacillus acetotolerans
File 1600.21.xml in the GitHub repository Tjmoutinho/Lactobacillus.

The model has 790 reactions, 885 metabolites and 344 genes. Metabolites by compartment: cytosol 786, extracellular 99.
The model file names no subsystems; reactions are grouped by the subsystem or pathway that their identifiers have in BiGG, VMH, KEGG or MetaCyc, so a group may be only a fragment of its pathway.

Subsystems (reactions, genes):
- Reactions with no subsystem: 234, 164
- Transport: 101, 49
- Exchange and demand reactions: 100, 0
- Pyrimidine metabolism: 31, 32
- Purine metabolism: 28, 21
- Fatty acid biosynthesis: 18, 4
- Porphyrin and chlorophyll metabolism: 15, 1
- Glycolysis / Gluconeogenesis: 14, 20
- Amino sugar and nucleotide sugar metabolism: 12, 8
- Pentose phosphate pathway: 10, 11
- Pantothenate and CoA biosynthesis: 9, 4
- Terpenoid backbone biosynthesis: 9, 7
- Alanine, aspartate and glutamate metabolism: 8, 5
- Glycerophospholipid metabolism: 8, 7
- Thiamine metabolism: 8, 8
- Peptidoglycan biosynthesis: 7, 5
- Glycine, serine and threonine metabolism: 7, 4
- One carbon pool by folate: 7, 4
- Nicotinate and nicotinamide metabolism: 7, 6
- Fatty acid elongation: 6, 1
- Anthocyanin biosynthesis: 6, 1
- Pyruvate metabolism: 6, 8
- Ubiquinone and other terpenoid-quinone biosynthesis: 6, 0
- Propanoate metabolism: 5, 7
- Galactose metabolism: 5, 5
- Cysteine and methionine metabolism: 5, 6
- Pentose and glucuronate interconversions: 5, 5
- Fructose and mannose metabolism: 5, 4
- Starch and sucrose metabolism: 4, 5
- Primary bile acid biosynthesis: 4, 1
- Atrazine degradation: 4, 2
- Retinol metabolism: 4, 2
- Arginine and proline metabolism: 3, 1
- Glyoxylate and dicarboxylate metabolism: 3, 2
- Chloroalkane and chloroalkene degradation: 3, 2
- Lysine biosynthesis: 3, 0
- Drug metabolism - cytochrome P450: 3, 1
- Valine, leucine and isoleucine degradation: 3, 1
- D-Glutamine and D-glutamate metabolism: 3, 2
- Methane metabolism: 2, 4
- Vitamin B6 metabolism: 2, 1
- Taurine and hypotaurine metabolism: 2, 2
- Fatty Acid Degradation: 2, 2
- Riboflavin metabolism: 2, 1
- Carbon fixation in photosynthetic organisms: 2, 1
- Histidine metabolism: 2, 2
- Ether lipid metabolism: 2, 1
- Lysine degradation: 2, 1
- Naphthalene degradation: 2, 1
- D-Alanine metabolism: 2, 2
- Carotenoid biosynthesis: 2, 2
- Glycerolipid metabolism: 2, 2
- Benzoate degradation: 2, 1
- Glutathione metabolism: 2, 1
- Folate biosynthesis: 2, 1
- glycine betaine biosynthesis IV (from glycine): 2, 0
- (aminomethyl)phosphonate degradation: 1, 1
- beta-Alanine metabolism: 1, 1
- Phosphonate and phosphinate metabolism: 1, 1
- Phenylalanine metabolism: 1, 1
- poly(ribitol phosphate) wall teichoic acid biosynthesis I (B. subtilis): 1, 1
- Sphingolipid metabolism: 1, 1
- fructan biosynthesis: 1, 1
- glycerol degradation I: 1, 1
- citrate lyase activation: 1, 1
- Clavulanic acid biosynthesis: 1, 1
- Synthesis and degradation of ketone bodies: 1, 1
- Flavone and flavonol biosynthesis: 1, 1
- Butanoate metabolism: 1, 1
- Streptomycin biosynthesis: 1, 2
- rubber biosynthesis: 1, 1
- Nitrogen metabolism: 1, 1
- sophoraflavanone G biosynthesis: 1, 1
- ATP biosynthesis: 1, 5
- Citrate cycle (TCA cycle): 1, 1
- Lipopolysaccharide biosynthesis: 1, 1
- superpathway of methylglyoxal degradation: 1, 2
- Cyanoamino acid metabolism: 1, 1
- Metabolism of xenobiotics by cytochrome P450: 1, 1
- Ascorbate and aldarate metabolism: 1, 1
- Glycosphingolipid biosynthesis - ganglio series: 1, 1
- vicianin bioactivation: 1, 1
- Drug metabolism - other enzymes: 1, 1
- C5-Branched dibasic acid metabolism: 1, 1
- Tyrosine metabolism: 1, 1
- sedoheptulose bisphosphate bypass: 1, 3
- pentose phosphate pathway (oxidative branch) I: 1, 2
- superpathway of pentose and pentitol degradation: 1, 1
- L-leucine degradation I: 1, 0
- superpathway of chorismate metabolism: 1, 0
- trehalose biosynthesis I: 1, 0
- enterobacterial common antigen biosynthesis: 1, 0
- L-isoleucine degradation I: 1, 0

Biomass reaction GramPositiveBiomass auto biomass: 41.2914 ATP + 0.00793966 NAD + 0.00793966 NADP + 0.00793966 CoA + 0.00793966 FAD + 0.00793966 Pyridoxal phosphate + 0.00793966 S-Adenosyl-L-methionine + 0.261005 L-Glutamate + 0.00793966 Heme + 0.00793966 Mn2+ + 0.409331 Glycine + 0.00793966 Zn2+ + 0.267561 L-Alanine + 0.0424026 GTP + 0.323695 L-Lysine + 0.148326 L-Aspartate + 0.00793966 GSH + 0.00793966 Sulfate + 0.193398 L-Arginine + 0.0261242 CTP + 0.261005 L-Glutamine + 0.216753 L-Serine + 0.00793966 TPP + 0.00793966 Cu2+ + 0.113498 L-Methionine + 0.0282247 UTP + 0.00793966 Ca2+ + 0.0544956 L-Tryptophan + 0.176189 L-Phenylalanine + 41.257 H+ + 0.11104 L-Tyrosine + 0.056954 L-Cysteine + 0.00793966 Tetrahydrofolate + 0.00793966 Cl- + 0.34746 L-Leucine + 0.0173521 dATP + 0.00793966 Putrescine + 0.0819482 L-Histidine + 0.161028 L-Proline + 0.148326 L-Asparagine + 0.00793966 Co2+ + 0.307716 L-Valine + 0.186842 L-Threonine + 0.00793966 Calomide + 0.00793966 10-Formyltetrahydrofolate + 0.00793966 K+ + 0.00793966 Riboflavin + 0.00952536 dGTP + 0.00793966 Mg + 0.00793966 Spermidine + 0.270429 L-Isoleucine + 0.00793966 5-Methyltetrahydrofolate + 0.00952536 dCTP + 0.0173521 TTP + 0.00793966 Siroheme + 0.00180606 Bactoprenyl diphosphate + 0.00793966 Fe2+ + 0.00793966 fe3 + 0.00180606 tcam + 0.00793966 ACP + 0.00793966 2-Demethylmenaquinone 8 + 0.00793966 Menaquinone 8 + 0.00858713 phosphatidylethanolamine dioctadecanoyl + 0.00858713 Phosphatidylglycerol dioctadecanoyl + 0.00793966 Ubiquinone-8 + 0.00180606 Peptidoglycan polymer (n subunits) + 0.00180606 glycerol teichoic acid (n=45), linked, unsubstituted + 0.00180606 glycerol teichoic acid (n=45), linked, D-ala substituted + 0.00180606 glycerol teichoic acid (n=45), linked, glucose substituted + 0.00858713 Diisoheptadecanoylphosphatidylethanolamine + 0.00858713 Dianteisoheptadecanoylphosphatidylethanolamine + 0.00858713 Diisoheptadecanoylphosphatidylglycerol + 0.00858713 Dianteisoheptadecanoylphosphatidylglycerol + 0.00180606 Stearoyllipoteichoic acid (n=24), linked, unsubstituted + 0.00180606 Isoheptadecanoyllipoteichoic acid (n=24), linked, unsubstituted + 0.00180606 Anteisoheptadecanoyllipoteichoic acid (n=24), linked, unsubstituted + 0.00180606 Stearoyllipoteichoic acid (n=24), linked, glucose substituted + 0.00180606 Isoheptadecanoyllipoteichoic acid (n=24), linked, glucose substituted + 0.00180606 Anteisoheptadecanoyllipoteichoic acid (n=24), linked, glucose substituted + 0.00180606 Stearoyllipoteichoic acid (n=24), linked, N-acetyl-D-glucosamine + 0.00180606 Isoheptadecanoyllipoteichoic acid (n=24), linked, N-acetyl-D-glucosamine + 0.00180606 Anteisoheptadecanoyllipoteichoic acid (n=24), linked, N-acetyl-D-glucosamine + 0.00180606 Stearoyllipoteichoic acid (n=24), linked, D-alanine substituted + 0.00180606 Isoheptadecanoyllipoteichoic acid (n=24), linked, D-alanine substituted + 0.00180606 Anteisoheptadecanoyllipoteichoic acid (n=24), linked, D-alanine substituted + 0.00858713 Stearoylcardiolipin (B. subtilis) + 0.00858713 Isoheptadecanoylcardiolipin (B. subtilis) + 0.00858713 Anteisoheptadecanoylcardiolipin (B. subtilis) + Protein biosynthesis + DNA replication + RNA transcription => 45.354 H2O + 41.257 ADP + 41.2491 Phosphate + 0.184901 PPi + 0.00793966 Dimethylbenzimidazole + 0.00793966 Cobinamide + Biomass + 0.00793966 apo-ACP + 0.00722423 Peptidoglycan polymer (n-1 subunits)